A KEGG organism pathway
Organism: Enterobacter lignolyticus G5 (Prokaryotes > Bacteria > Enterobacteria > Pluralibacter) (part 5 of 10)
The steps and any description are KEGG's general ones. This genome's genes are matched to them by orthology.

Reaction sequence 57:
1) Glycine + Lipoylprotein <=> [Protein]-S8-aminomethyldihydrolipoyllysine + CO2 (R03425, EC 1.4.4.2). Catalysed by glycine cleavage system P protein (glycine dehydrogenase): AO703_17330.
2) [Protein]-S8-aminomethyldihydrolipoyllysine + Tetrahydrofolate <=> Dihydrolipoylprotein + 5,10-Methylenetetrahydrofolate + Ammonia (R04125, EC 2.1.2.10). Catalysed by glycine cleavage system T protein (aminomethyltransferase): gcvT (AO703_17340).
3) Dihydrolipoylprotein <=> Lipoylprotein. Dihydrolipoylprotein + NAD+ <=> Lipoylprotein + NADH + H+ (R03815, EC 1.8.1.4). Catalysed by dihydrolipoyl dehydrogenase: AO703_03845.
4) From the substrate of step 2: Glycine + Tetrahydrofolate <=> Ammonia + 5,10-Methylenetetrahydrofolate. Glycine + Tetrahydrofolate + NAD+ <=> 5,10-Methylenetetrahydrofolate + Ammonia + CO2 + NADH + H+ (R01221, EC 1.4.1.27). Catalysed by glycine cleavage system P protein (glycine dehydrogenase): AO703_17330; dihydrolipoyl dehydrogenase: AO703_03845; glycine cleavage system T protein (aminomethyltransferase): gcvT; glycine cleavage system H protein: AO703_17335.

Reaction sequence 58:
1) D-Galactose <=> alpha-D-Galactose (R10619, EC 5.1.3.3). Catalysed by aldose 1-epimerase: galM (AO703_06960).
2) alpha-D-Galactose <=> alpha-D-Galactose 1-phosphate. ATP + alpha-D-Galactose <=> ADP + alpha-D-Galactose 1-phosphate (R01092, EC 2.7.1.6). Catalysed by galactokinase: AO703_06965.
3) alpha-D-Galactose 1-phosphate + UDP-glucose <=> UDP-alpha-D-galactose + D-Glucose 1-phosphate. UDP-glucose + alpha-D-Galactose 1-phosphate <=> D-Glucose 1-phosphate + UDP-alpha-D-galactose (R00955, EC 2.7.7.12). Catalysed by UDPglucose--hexose-1-phosphate uridylyltransferase: AO703_06970.
4) UDP-alpha-D-galactose <=> UDP-glucose. UDP-glucose <=> UDP-alpha-D-galactose (R00291, EC 5.1.3.2). Catalysed by UDP-glucose 4-epimerase: AO703_06975.

Reaction sequence 59:
1) 3-Methyl-2-oxobutanoic acid + Acetyl-CoA <=> alpha-Isopropylmalate. alpha-Isopropylmalate + CoA <=> Acetyl-CoA + 3-Methyl-2-oxobutanoic acid + H2O (R01213, EC 2.3.3.13). Catalysed by 2-isopropylmalate synthase: AO703_03650.
2) alpha-Isopropylmalate => (2R,3S)-3-Isopropylmalate. alpha-Isopropylmalate <=> 2-Isopropylmaleate + H2O (R03968, EC 4.2.1.33). Catalysed by 3-isopropylmalate/(R)-2-methylmalate dehydratase large subunit: AO703_03640; 3-isopropylmalate/(R)-2-methylmalate dehydratase small subunit: leuD (AO703_03635). Then: (2R,3S)-3-Isopropylmalate <=> 2-Isopropylmaleate + H2O (R04001, EC 4.2.1.33). Catalysed by 3-isopropylmalate/(R)-2-methylmalate dehydratase large subunit: AO703_03640; 3-isopropylmalate/(R)-2-methylmalate dehydratase small subunit: leuD.
3) (2R,3S)-3-Isopropylmalate <=> 4-Methyl-2-oxopentanoate. (2R,3S)-3-Isopropylmalate + NAD+ <=> (2S)-2-Isopropyl-3-oxosuccinate + NADH + H+ (R04426, EC 1.1.1.85). Catalysed by 3-isopropylmalate dehydrogenase: AO703_03645. Then: 4-Methyl-2-oxopentanoate + CO2 <=> (2S)-2-Isopropyl-3-oxosuccinate (R01652). Non-enzymatic.

Reaction sequence 60 (genes listed for only part of it):
1) Acetyl-CoA <=> Malonyl-CoA. ATP + Acetyl-CoA + HCO3- <=> ADP + Orthophosphate + Malonyl-CoA (R00742, EC 6.4.1.2). Catalysed by acetyl-CoA carboxylase, biotin carboxylase subunit: AO703_19155; acetyl-CoA carboxylase carboxyl transferase subunit alpha: AO703_04180; acetyl-CoA carboxylase carboxyl transferase subunit beta: AO703_14830; acetyl-CoA carboxylase biotin carboxyl carrier protein: AO703_19150.
2) Malonyl-CoA <=> Malonyl-[acyl-carrier protein]. Malonyl-CoA + Acyl-carrier protein <=> CoA + Malonyl-[acyl-carrier protein] (R01626, EC 2.3.1.39). Catalysed by [acyl-carrier-protein] S-malonyltransferase: AO703_08685.
3) From the substrate of step 1: Acetyl-CoA <=> Acetyl-[acyl-carrier protein]. Reaction R01624. No gene is listed for this step.
4) Acetyl-[acyl-carrier protein] + Malonyl-[acyl-carrier protein] <=> Acetoacetyl-[acp]. Reaction R04355 (AO703_14865, AO703_20125, AO703_08700, AO703_20140), as in step 1 of reaction sequence 1.
  Alternative to steps 3-4: Acetyl-CoA + Malonyl-[acyl-carrier protein] <=> Acetoacetyl-[acp]. Acetyl-CoA + Malonyl-[acyl-carrier protein] <=> Acetoacetyl-[acp] + CoA + CO2 (R10707, EC 2.3.1.180). Catalysed by 3-oxoacyl-[acyl-carrier-protein] synthase III: AO703_08680.

Reaction sequence 61:
1) Pyruvate + Thiamin diphosphate => 2-(alpha-Hydroxyethyl)thiamine diphosphate. Pyruvate + Thiamin diphosphate <=> 2-(alpha-Hydroxyethyl)thiamine diphosphate + CO2 (R00014, EC 1.2.4.1, 2.2.1.6). Catalysed by pyruvate dehydrogenase E1 component: aceE (AO703_03835); acetolactate synthase I/II/III large subunit: AO703_00525, AO703_03665, AO703_21335; acetolactate synthase I/III small subunit: ilvH, AO703_21330; acetolactate synthase II small subunit: ilvM.
2) 2-(alpha-Hydroxyethyl)thiamine diphosphate + Enzyme N6-(lipoyl)lysine <=> [Dihydrolipoyllysine-residue acetyltransferase] S-acetyldihydrolipoyllysine + Thiamin diphosphate (R03270, EC 1.2.4.1). Catalysed by pyruvate dehydrogenase E1 component: aceE.
3) [Dihydrolipoyllysine-residue acetyltransferase] S-acetyldihydrolipoyllysine => Acetyl-CoA + Enzyme N6-(dihydrolipoyl)lysine. Acetyl-CoA + Enzyme N6-(dihydrolipoyl)lysine <=> CoA + [Dihydrolipoyllysine-residue acetyltransferase] S-acetyldihydrolipoyllysine (R02569, EC 2.3.1.12). Catalysed by pyruvate dehydrogenase E2 component (dihydrolipoyllysine-residue acetyltransferase): aceF (AO703_03840).
  Alternative to steps 1-3: Pyruvate <=> Acetyl-CoA. Pyruvate + CoA + NAD+ <=> Acetyl-CoA + CO2 + NADH + H+ (R00209, EC 1.2.1.104). Catalysed by pyruvate dehydrogenase E1 component: aceE; dihydrolipoyl dehydrogenase: AO703_03845; pyruvate dehydrogenase E2 component (dihydrolipoyllysine-residue acetyltransferase): aceF. Alternatively: 2 Reduced ferredoxin + Acetyl-CoA + CO2 + 2 H+ <=> 2 Oxidized ferredoxin + Pyruvate + CoA (R01196, EC 1.2.7.1). Catalysed by pyruvate-ferredoxin/flavodoxin oxidoreductase: AO703_10055. Alternatively: Pyruvate + CoA + Oxidized flavodoxin <=> Acetyl-CoA + CO2 + Reduced flavodoxin (R10866, EC 1.2.8.1). Catalysed by pyruvate-ferredoxin/flavodoxin oxidoreductase: AO703_10055.
4) Enzyme N6-(dihydrolipoyl)lysine <=> Enzyme N6-(lipoyl)lysine. Reaction R07618 (AO703_03845), as in step 6 of reaction sequence 3.

Reaction sequence 62 (genes listed for only part of it):
1) D-Glucose 1-phosphate <=> UDP-glucose. UTP + D-Glucose 1-phosphate <=> Diphosphate + UDP-glucose (R00289, EC 2.7.7.9). Catalysed by UTP--glucose-1-phosphate uridylyltransferase: AO703_11835, AO703_13730.
2) UDP-glucose <=> Amylose. Reaction R00292. No gene is listed for this step.
3) From the substrate of step 1: D-Glucose 1-phosphate <=> ADP-glucose. ATP + D-Glucose 1-phosphate <=> Diphosphate + ADP-glucose (R00948, EC 2.7.7.27). Catalysed by glucose-1-phosphate adenylyltransferase: glgC (AO703_19865).
4) ADP-glucose <=> Amylose. ADP-glucose + Amylose <=> ADP + Amylose (R02421, EC 2.4.1.21). Catalysed by starch synthase: glgA (AO703_19860).
5) Amylose <=> Starch (R02110, EC 2.4.1.18). Catalysed by 1,4-alpha-glucan branching enzyme: AO703_19875.

Reaction sequence 63:
1) Octanoyl-[acp] <=> [Lipoyl-carrier protein E2]-N6-octanoyl-L-lysine. Octanoyl-[acp] + Lipoyl-carrier protein E2 <=> [Lipoyl-carrier protein E2]-N6-octanoyl-L-lysine + Acyl-carrier protein (R12427, EC 2.3.1.181). Catalysed by lipoyl(octanoyl) transferase: AO703_06440.
2) [Lipoyl-carrier protein E2]-N6-octanoyl-L-lysine <=> Enzyme N6-(dihydrolipoyl)lysine. [Lipoyl-carrier protein E2]-N6-octanoyl-L-lysine + [Fe-S] cluster scaffold protein carrying a [4Fe-4S]2+ cluster + 2 S-Adenosyl-L-methionine + 2 Reduced [2Fe-2S] ferredoxin + 8 H+ <=> Enzyme N6-(dihydrolipoyl)lysine + [Fe-S] cluster scaffold protein + 2 Hydrogen sulfide + 4 Fe2+ + 2 L-Methionine + 2 5'-Deoxyadenosine + 2 Oxidized [2Fe-2S] ferredoxin (R12423, EC 2.8.1.8). Catalysed by lipoyl synthase: AO703_06430.
3) From the substrate of step 1: Octanoyl-[acp] <=> [Glycine cleavage system H]-N6-octanoyl-L-lysine. Octanoyl-[acp] + Glycine cleavage system H <=> [Glycine cleavage system H]-N6-octanoyl-L-lysine + Acyl-carrier protein (R12428, EC 2.3.1.181). Catalysed by lipoyl(octanoyl) transferase: AO703_06440.
4) [Glycine cleavage system H]-N6-octanoyl-L-lysine <=> Dihydrolipoylprotein. [Glycine cleavage system H]-N6-octanoyl-L-lysine + [Fe-S] cluster scaffold protein carrying a [4Fe-4S]2+ cluster + 2 S-Adenosyl-L-methionine + 2 Reduced [2Fe-2S] ferredoxin + 8 H+ <=> Dihydrolipoylprotein + [Fe-S] cluster scaffold protein + 2 Hydrogen sulfide + 4 Fe2+ + 2 L-Methionine + 2 5'-Deoxyadenosine + 2 Oxidized [2Fe-2S] ferredoxin (R12424, EC 2.8.1.8). Catalysed by lipoyl synthase: AO703_06430.

Reaction sequence 64:
1) Hydroxyproline <=> cis-4-Hydroxy-D-proline (R03296, EC 5.1.1.8). Catalysed by 4-hydroxyproline epimerase: AO703_02955.
2) cis-4-Hydroxy-D-proline <=> 1-Pyrroline-4-hydroxy-2-carboxylate. cis-4-Hydroxy-D-proline + Acceptor <=> 1-Pyrroline-4-hydroxy-2-carboxylate + Reduced acceptor (R11428, EC 1.5.99.-). Catalysed by D-hydroxyproline dehydrogenase subunit beta: AO703_02950; D-hydroxyproline dehydrogenase subunit alpha: AO703_02940; D-hydroxyproline dehydrogenase subunit gamma: AO703_02945.
3) 1-Pyrroline-4-hydroxy-2-carboxylate <=> 2,5-Dioxopentanoate. 1-Pyrroline-4-hydroxy-2-carboxylate + H2O <=> 2,5-Dioxopentanoate + Ammonia (R02280, EC 3.5.4.22). Catalysed by 1-pyrroline-4-hydroxy-2-carboxylate deaminase: AO703_02965.
4) 2,5-Dioxopentanoate <=> 2-Oxoglutarate. 2,5-Dioxopentanoate + NADP+ + H2O <=> 2-Oxoglutarate + NADPH + H+ (R00264, EC 1.2.1.26, 1.2.1.3). Catalysed by aldehyde dehydrogenase (NAD+): AO703_17800; 2,5-dioxopentanoate dehydrogenase: AO703_02970.

Reaction sequence 65:
1) GMP <=> Guanosine. GMP + H2O <=> Guanosine + Orthophosphate (R01227, EC 3.1.3.5, 3.1.3.-). Catalysed by 5'-nucleotidase: AO703_06605; 5'/3'-nucleotidase: surE; 5'-nucleotidase / UDP-sugar diphosphatase: ushA; GMP/IMP 5'-nucleotidase: AO703_19740.
2) Guanosine <=> Guanine. Guanosine + Orthophosphate <=> Guanine + alpha-D-Ribose 1-phosphate (R02147, EC 2.4.2.1). Catalysed by purine-nucleoside phosphorylase: deoD; purine-nucleoside/S-methyl-5'-thioadenosine phosphorylase / adenosine deaminase: AO703_11475, AO703_16060; purine/pyrimidine-nucleoside phosphorylase: AO703_04885.
3) Guanine <=> Xanthine. Guanine + H2O <=> Xanthine + Ammonia (R01676, EC 3.5.4.3). Catalysed by guanine deaminase: AO703_08205, AO703_21090.
4) Xanthine <=> Urate. Reaction R02103 (AO703_08290, AO703_08285, AO703_08280), as in step 7 of reaction sequence 36.

Reaction sequence 66:
1) 5-(2-Hydroxyethyl)-4-methylthiazole <=> 4-Methyl-5-(2-phosphooxyethyl)thiazole. ATP + 5-(2-Hydroxyethyl)-4-methylthiazole <=> ADP + 4-Methyl-5-(2-phosphooxyethyl)thiazole (R04448, EC 2.7.1.50). Catalysed by hydroxyethylthiazole kinase: AO703_13975.
2) New starting compound: 4-Amino-5-hydroxymethyl-2-methylpyrimidine <=> 4-Amino-2-methyl-5-(phosphooxymethyl)pyrimidine. ATP + 4-Amino-5-hydroxymethyl-2-methylpyrimidine <=> ADP + 4-Amino-2-methyl-5-(phosphooxymethyl)pyrimidine (R03471, EC 2.7.1.49). Catalysed by hydroxymethylpyrimidine/phosphomethylpyrimidine kinase: AO703_13970.
3) 4-Amino-2-methyl-5-(phosphooxymethyl)pyrimidine <=> 4-Amino-5-hydroxymethyl-2-methylpyrimidine diphosphate. Reaction R04509 (AO703_13970), as in step 7 of reaction sequence 21.
4) 4-Amino-5-hydroxymethyl-2-methylpyrimidine diphosphate + 4-Methyl-5-(2-phosphooxyethyl)thiazole <=> Thiamin monophosphate. 4-Amino-5-hydroxymethyl-2-methylpyrimidine diphosphate + 4-Methyl-5-(2-phosphooxyethyl)thiazole <=> Diphosphate + Thiamin monophosphate (R03223, EC 2.5.1.3). Catalysed by thiamine-phosphate pyrophosphorylase: AO703_01105.

Reaction sequence 67:
1) 3-Phospho-D-glycerate <=> 3-Phosphonooxypyruvate. 3-Phospho-D-glycerate + NAD+ <=> 3-Phosphonooxypyruvate + NADH + H+ (R01513, EC 1.1.1.95). Catalysed by D-3-phosphoglycerate dehydrogenase / 2-oxoglutarate reductase: AO703_17375.
2) 3-Phosphonooxypyruvate <=> O-Phospho-L-serine. O-Phospho-L-serine + 2-Oxoglutarate <=> 3-Phosphonooxypyruvate + L-Glutamate (R04173, EC 2.6.1.52). Catalysed by phosphoserine aminotransferase: AO703_07790.
3) O-Phospho-L-serine <=> L-Serine. O-Phospho-L-serine + H2O <=> L-Serine + Orthophosphate (R00582, EC 3.1.3.3). Catalysed by phosphoserine phosphatase: serB (AO703_03195).

Reaction sequence 68:
1) Chorismate <=> Prephenate (R01715, EC 5.4.99.5). Catalysed by chorismate mutase / prephenate dehydratase: pheA (AO703_16080); chorismate mutase / prephenate dehydrogenase: tyrA (AO703_16085).
2) Prephenate <=> Phenylpyruvate. Prephenate <=> Phenylpyruvate + H2O + CO2 (R01373, EC 4.2.1.51). Catalysed by chorismate mutase / prephenate dehydratase: pheA.
3) Phenylpyruvate <=> L-Phenylalanine. L-Phenylalanine + 2-Oxoglutarate <=> Phenylpyruvate + L-Glutamate (R00694, EC 2.6.1.1, 2.6.1.57, 2.6.1.9). Catalysed by aspartate aminotransferase: AO703_07890; histidinol-phosphate aminotransferase: AO703_13610; aromatic-amino-acid transaminase: AO703_01380.

Reaction sequence 69:
1) Chorismate <=> Prephenate. Reaction R01715 (pheA, tyrA), as in step 1 of reaction sequence 68.
2) Prephenate <=> 3-(4-Hydroxyphenyl)pyruvate. Prephenate + NAD+ <=> 3-(4-Hydroxyphenyl)pyruvate + CO2 + NADH + H+ (R01728, EC 1.3.1.12). Catalysed by chorismate mutase / prephenate dehydrogenase: tyrA.
3) 3-(4-Hydroxyphenyl)pyruvate <=> L-Tyrosine. L-Tyrosine + 2-Oxoglutarate <=> 3-(4-Hydroxyphenyl)pyruvate + L-Glutamate (R00734, EC 2.6.1.1, 2.6.1.57, 2.6.1.9). Catalysed by aspartate aminotransferase: AO703_07890; histidinol-phosphate aminotransferase: AO703_13610; aromatic-amino-acid transaminase: AO703_01380.

Reaction sequence 70:
1) L-Glutamate <=> L-Glutamyl 5-phosphate. ATP + L-Glutamate <=> ADP + L-Glutamyl 5-phosphate (R00239, EC 2.7.2.11). Catalysed by glutamate 5-kinase: AO703_04570.
2) L-Glutamyl 5-phosphate <=> L-Glutamate 5-semialdehyde. L-Glutamate 5-semialdehyde + Orthophosphate + NADP+ <=> L-Glutamyl 5-phosphate + NADPH + H+ (R03313, EC 1.2.1.41). Catalysed by glutamate-5-semialdehyde dehydrogenase: AO703_04575.
3) L-Glutamate 5-semialdehyde <=> (S)-1-Pyrroline-5-carboxylate. L-Glutamate 5-semialdehyde <=> (S)-1-Pyrroline-5-carboxylate + H2O (R03314). Non-enzymatic.
4) (S)-1-Pyrroline-5-carboxylate <=> L-Proline. L-Proline + NADP+ <=> (S)-1-Pyrroline-5-carboxylate + NADPH + H+ (R01251, EC 1.5.1.2). Catalysed by pyrroline-5-carboxylate reductase: AO703_04860.

Reaction sequence 71:
1) Nitrate <=> Nitrite. Nitrite + Acceptor + H2O <=> Nitrate + Reduced acceptor (R00798, EC 1.7.99.-). Catalysed by nitrate reductase / nitrite oxidoreductase, alpha subunit: narZ (AO703_10455), narZ (AO703_11895); nitrate reductase / nitrite oxidoreductase, beta subunit: narH (AO703_10450), narH (AO703_11890); nitrate reductase gamma subunit: narI (AO703_10440), narI (AO703_11880). Alternatively: Nitrate + Hydroquinone <=> Nitrite + Quinone + H2O (R09497, EC 1.7.5.1). Catalysed by nitrate reductase / nitrite oxidoreductase, alpha subunit: narZ; nitrate reductase / nitrite oxidoreductase, beta subunit: narH; nitrate reductase gamma subunit: narI.
2) Nitrite <=> Ammonia. Ammonia + 3 NAD+ + 2 H2O <=> Nitrite + 3 NADH + 3 H+ (R00787, EC 1.7.1.15). Catalysed by nitrite reductase (NADH) large subunit: AO703_19615; nitrite reductase (NADH) small subunit: nirD (AO703_19620).

Reaction sequence 72:
1) Phosphatidate <=> CDP-diacylglycerol. CTP + Phosphatidate <=> Diphosphate + CDP-diacylglycerol (R01799, EC 2.7.7.41). Catalysed by phosphatidate cytidylyltransferase: cdsA (AO703_04130).
2) CDP-diacylglycerol <=> Phosphatidylserine. CDP-diacylglycerol + L-Serine <=> CMP + Phosphatidylserine (R01800, EC 2.7.8.8). Catalysed by CDP-diacylglycerol---serine O-phosphatidyltransferase: pssA (AO703_16020).
3) Phosphatidylserine <=> Phosphatidylethanolamine. Phosphatidylserine <=> Phosphatidylethanolamine + CO2 (R02055, EC 4.1.1.65). Catalysed by phosphatidylserine decarboxylase: psd (AO703_01960).

Reaction sequence 73:
1) Carbamoyl phosphate + L-Ornithine <=> L-Citrulline. Carbamoyl phosphate + L-Ornithine <=> Orthophosphate + L-Citrulline (R01398, EC 2.1.3.3). Catalysed by ornithine carbamoyltransferase: AO703_02430, AO703_02450.
2) L-Citrulline + L-Aspartate <=> N-(L-Arginino)succinate. ATP + L-Citrulline + L-Aspartate <=> AMP + Diphosphate + N-(L-Arginino)succinate (R01954, EC 6.3.4.5). Catalysed by argininosuccinate synthase: AO703_18775.
3) N-(L-Arginino)succinate <=> L-Arginine + Fumarate. N-(L-Arginino)succinate <=> Fumarate + L-Arginine (R01086, EC 4.3.2.1). Catalysed by argininosuccinate lyase: AO703_00425.

Reaction sequence 74:
1) D-Fructose 6-phosphate <=> D-Mannose 6-phosphate. D-Mannose 6-phosphate <=> D-Fructose 6-phosphate (R00772, EC 5.3.1.8). Catalysed by mannose-6-phosphate isomerase: AO703_11125.
2) D-Mannose 6-phosphate <=> D-Mannose 1-phosphate (R01818, EC 5.4.2.8). Catalysed by phosphomannomutase: AO703_13760.
3) D-Mannose 1-phosphate <=> GDP-mannose. GTP + D-Mannose 1-phosphate <=> Diphosphate + GDP-mannose (R00885, EC 2.7.7.13). Catalysed by mannose-1-phosphate guanylyltransferase: cpsB (AO703_13765).

Reaction sequence 75:
1) L-Serine <=> O-Acetyl-L-serine. L-Serine + Acetyl-CoA <=> O-Acetyl-L-serine + CoA (R00586, EC 2.3.1.30). Catalysed by serine O-acetyltransferase: cysE (AO703_20755).
2) O-Acetyl-L-serine + Hydrogen sulfide <=> L-Cysteine. O-Acetyl-L-serine + Hydrogen sulfide <=> L-Cysteine + Acetate (R00897, EC 2.5.1.47). Catalysed by cysteine synthase: AO703_15165.

Reaction sequence 76:
1) L-Serine + L-Homocysteine <=> L-Cystathionine. L-Serine + L-Homocysteine <=> L-Cystathionine + H2O (R01290, EC 4.2.1.22). Catalysed by cystathionine beta-synthase: AO703_18230.
2) L-Cystathionine <=> L-Cysteine. L-Cystathionine + H2O <=> L-Cysteine + Ammonia + 2-Oxobutanoate (R01001, EC 4.4.1.1). Catalysed by cystathionine gamma-lyase: AO703_18235.

Reaction sequence 77:
1) L-Glutamate <=> gamma-L-Glutamyl-L-cysteine. ATP + L-Glutamate + L-Cysteine <=> ADP + Orthophosphate + gamma-L-Glutamyl-L-cysteine (R00894, EC 6.3.2.2). Catalysed by glutamate---cysteine ligase: AO703_16445.
2) gamma-L-Glutamyl-L-cysteine <=> Glutathione. ATP + gamma-L-Glutamyl-L-cysteine + Glycine <=> ADP + Orthophosphate + Glutathione (R00497, EC 6.3.2.3). Catalysed by glutathione synthase: AO703_17490.

Reaction sequence 78:
1) Acetyl-CoA <=> Acetyl phosphate. Acetyl-CoA + Orthophosphate <=> CoA + Acetyl phosphate (R00230, EC 2.3.1.8). Catalysed by phosphotransacetylase: AO703_15320; phosphate acetyltransferase: AO703_14705.
2) Acetyl phosphate <=> Acetate. ATP + Acetate <=> ADP + Acetyl phosphate (R00315, EC 2.7.2.1). Catalysed by acetate kinase: AO703_14700.

Reaction sequence 79:
1) Starch <=> D-Glucose 1-phosphate. Starch + Orthophosphate <=> Amylose + D-Glucose 1-phosphate (R02111, EC 2.4.1.1). Catalysed by glycogen phosphorylase: AO703_09295, AO703_19825, AO703_19855; 4-alpha-glucanotransferase: malQ (AO703_19820); glycogen debranching enzyme: AO703_19870.
2) D-Glucose 1-phosphate <=> D-Glucose 6-phosphate (R08639, EC 5.4.2.2). Catalysed by phosphoglucomutase: AO703_06670.

Reaction sequence 80:
1) L-Proline <=> (S)-1-Pyrroline-5-carboxylate. L-Proline + Quinone <=> (S)-1-Pyrroline-5-carboxylate + Hydroquinone (R01253, EC 1.5.5.2). Catalysed by RHH-type transcriptional regulator, proline utilization regulon repressor / proline dehydrogenase / delta 1-pyrroline-5-carboxylate dehydrogenase: putA (AO703_08365).
2) (S)-1-Pyrroline-5-carboxylate <=> L-Glutamate 5-semialdehyde. L-Glutamate 5-semialdehyde <=> (S)-1-Pyrroline-5-carboxylate + H2O (R03314). Non-enzymatic.
3) L-Glutamate 5-semialdehyde <=> L-Glutamate. L-Glutamate 5-semialdehyde + NADP+ + H2O <=> L-Glutamate + NADPH + H+ (R13148, EC 1.2.1.88). Catalysed by RHH-type transcriptional regulator, proline utilization regulon repressor / proline dehydrogenase / delta 1-pyrroline-5-carboxylate dehydrogenase: putA.

Reaction sequence 81:
1) GDP-mannose <=> GDP-4-dehydro-6-deoxy-D-mannose. GDP-mannose <=> GDP-4-dehydro-6-deoxy-D-mannose + H2O (R00888, EC 4.2.1.47). Catalysed by GDPmannose 4,6-dehydratase: AO703_13785.
2) GDP-4-dehydro-6-deoxy-D-mannose <=> GDP-L-fucose. GDP-L-fucose + NADP+ <=> GDP-4-dehydro-6-deoxy-D-mannose + NADPH + H+ (R05692, EC 1.1.1.271). Catalysed by GDP-L-fucose synthase: AO703_13780.

Reaction sequence 82:
1) UDP-N-acetyl-alpha-D-glucosamine <=> UDP-N-acetyl-D-mannosamine (R00420, EC 5.1.3.14). Catalysed by UDP-N-acetylglucosamine 2-epimerase (non-hydrolysing): AO703_00655, AO703_13660.
2) UDP-N-acetyl-D-mannosamine <=> UDP-N-acetyl-D-mannosaminouronate. UDP-N-acetyl-D-mannosamine + 2 NAD+ + H2O <=> UDP-N-acetyl-D-mannosaminouronate + 2 NADH + 2 H+ (R03317, EC 1.1.1.336). Catalysed by UDP-N-acetyl-D-mannosaminuronic acid dehydrogenase: wecC (AO703_00660).

Reaction sequence 83:
1) Uroporphyrinogen III <=> Precorrin 2. Reaction R03194 (AO703_16800, cysG, AO703_13265, AO703_00730), as in step 6 of reaction sequence 24.
2) Precorrin 2 <=> Sirohydrochlorin. Reaction R03947 (AO703_16800, cysG), as in step 7 of reaction sequence 24.
3) Sirohydrochlorin <=> Cobalt-sirohydrochlorin. Sirohydrochlorin + Cobalt ion <=> Cobalt-sirohydrochlorin + 2 H+ (R05807, EC 4.99.1.3). Catalysed by sirohydrochlorin cobaltochelatase: AO703_13080.
4) Cobalt-sirohydrochlorin <=> Cobalt-factor III. Cobalt-sirohydrochlorin + S-Adenosyl-L-methionine <=> Cobalt-factor III + S-Adenosyl-L-homocysteine (R05808, EC 2.1.1.151). Catalysed by precorrin-2/cobalt-factor-2 C20-methyltransferase: AO703_13075.
5) Cobalt-factor III <=> Cobalt-precorrin 4. S-Adenosyl-L-methionine + Cobalt-factor III + Reduced acceptor <=> S-Adenosyl-L-homocysteine + Cobalt-precorrin 4 + Acceptor (R11580, EC 2.1.1.272). Catalysed by precorrin-3B C17-methyltransferase / cobalt-factor III methyltransferase: cbiH (AO703_13090).
6) Cobalt-precorrin 4 <=> Cobalt-precorrin 5A. Cobalt-precorrin 4 + S-Adenosyl-L-methionine <=> Cobalt-precorrin 5A + S-Adenosyl-L-homocysteine (R05810, EC 2.1.1.271). Catalysed by precorrin-4/cobalt-precorrin-4 C11-methyltransferase: cbiF (AO703_13100).
7) Cobalt-precorrin 5A <=> Cobalt-precorrin 5B. Cobalt-precorrin 5A + H2O <=> Cobalt-precorrin 5B + Acetaldehyde (R07772, EC 3.7.1.12). Catalysed by cobalt-precorrin 5A hydrolase: AO703_13095.
8) Cobalt-precorrin 5B <=> Cobalt-precorrin 6. Cobalt-precorrin 5B + S-Adenosyl-L-methionine <=> Cobalt-precorrin 6 + S-Adenosyl-L-homocysteine (R07773, EC 2.1.1.195). Catalysed by cobalt-precorrin-5B (C1)-methyltransferase: cbiD (AO703_13115).
9) Cobalt-precorrin 6 <=> Cobalt-dihydro-precorrin 6. Cobalt-precorrin 6 + NADH + H+ <=> Cobalt-dihydro-precorrin 6 + NAD+ (R05812, EC 1.3.1.106). Catalysed by precorrin-6A/cobalt-precorrin-6A reductase: AO703_13085.
10) Cobalt-dihydro-precorrin 6 <=> Cobalt-precorrin 7. Cobalt-dihydro-precorrin 6 + S-Adenosyl-L-methionine <=> Cobalt-precorrin 7 + S-Adenosyl-L-homocysteine + CO2 (R07774, EC 2.1.1.196). Catalysed by cobalt-precorrin-6B (C15)-methyltransferase: AO703_13105.
11) Cobalt-precorrin 7 <=> Cobalt-precorrin 8. Cobalt-precorrin 7 + S-Adenosyl-L-methionine <=> Cobalt-precorrin 8 + S-Adenosyl-L-homocysteine (R07775, EC 2.1.1.289). Catalysed by cobalt-precorrin-7 (C5)-methyltransferase: AO703_13110.
12) Cobalt-precorrin 8 <=> Cobyrinate (R05814, EC 5.4.99.60). Catalysed by precorrin-8X/cobalt-precorrin-8 methylmutase: cbiC (AO703_13120).
13) Cobyrinate <=> Cob(II)yrinate a,c diamide. Cobyrinate + 2 L-Glutamine + 2 ATP + 2 H2O <=> Cob(II)yrinate a,c diamide + 2 L-Glutamate + 2 ADP + 2 Orthophosphate (R05815, EC 6.3.5.11). Catalysed by cobyrinic acid a,c-diamide synthase: AO703_13130.

Reaction sequence 84 (genes listed for only part of it):
1) Acetyl-CoA <=> Pyruvate. Reaction R01196 (AO703_10055), as in the alternative to steps 1-3 of reaction sequence 61. Alternatively: Reaction R10866 (AO703_10055), as in the alternative to steps 1-3 of reaction sequence 61.
2) Pyruvate <=> Phosphoenolpyruvate. ATP + Pyruvate + H2O <=> AMP + Phosphoenolpyruvate + Orthophosphate (R00199, EC 2.7.9.2). Catalysed by pyruvate, water dikinase: AO703_11635.
3) Phosphoenolpyruvate <=> Oxaloacetate. Orthophosphate + Oxaloacetate <=> H2O + Phosphoenolpyruvate + CO2 (R00345, EC 4.1.1.31). Catalysed by phosphoenolpyruvate carboxylase: AO703_00405.
4) Oxaloacetate <=> (S)-Malate. Reaction R00342 (AO703_19040), as in step 10 of reaction sequence 3.
5) (S)-Malate <=> Fumarate. Reaction R01082 (AO703_11545, AO703_11120, AO703_13310, AO703_13530, fumC), as in step 9 of reaction sequence 3.
6) Fumarate <=> Succinate. Reaction R02164 (sdhA, sdhB, sdhC, sdhD, AO703_01945, AO703_01940, AO703_01935, AO703_01930), as in step 8 of reaction sequence 3. Alternatively: Succinate + NAD+ <=> Fumarate + NADH + H+ (R00402, EC 1.3.1.6). Catalysed by fumarate reductase (NADH): AO703_13520.
7) Succinate <=> Succinyl-CoA. Reaction R00405 (AO703_06820, sucC), as in step 7 of reaction sequence 3.
8) Succinyl-CoA <=> 2-Oxoglutarate. Reaction R01197. No gene is listed for this step.
9) 2-Oxoglutarate <=> Isocitrate. Reaction R00267 (AO703_08920), as in step 3 of reaction sequence 3.
10) Isocitrate <=> cis-Aconitate. Reaction R01900 (AO703_09680, AO703_03865), as in step 2 of reaction sequence 3.
11) cis-Aconitate <=> Citrate. Reaction R01325 (AO703_09680, AO703_03865), as in step 2 of reaction sequence 3.
12) Citrate <=> (3S)-Citryl-CoA. Reaction R01322. No gene is listed for this step.
13) (3S)-Citryl-CoA <=> Oxaloacetate + Acetyl-CoA. Reaction R00354. No gene is listed for this step.

Reaction sequence 85 (genes listed for only part of it):
1) CO2 + D-Ribulose 1,5-bisphosphate <=> 3-Phospho-D-glycerate. Reaction R00024. No gene is listed for this step.
2) 3-Phospho-D-glycerate <=> 3-Phospho-D-glyceroyl phosphate. Reaction R01512 (AO703_17435), as in step 7 of reaction sequence 12.
3) 3-Phospho-D-glyceroyl phosphate <=> D-Glyceraldehyde 3-phosphate. Reaction R01061 (AO703_09140, AO703_11115, AO703_12075), as in step 6 of reaction sequence 12.
4) D-Glyceraldehyde 3-phosphate <=> Glycerone phosphate. Reaction R01015 (AO703_20980), as in step 5 of reaction sequence 12.
5) D-Glyceraldehyde 3-phosphate + Glycerone phosphate <=> D-Fructose 1,6-bisphosphate. Reaction R01068 (AO703_01545, AO703_17430, AO703_13945), as in step 4 of reaction sequence 12.
6) D-Fructose 1,6-bisphosphate <=> D-Fructose 6-phosphate. Reaction R00762 (AO703_20960, AO703_02275), as in step 8 of reaction sequence 23.
7) D-Fructose 6-phosphate + D-Glyceraldehyde 3-phosphate <=> D-Erythrose 4-phosphate + D-Xylulose 5-phosphate. Reaction R01067 (AO703_14710, AO703_14715, AO703_15355, AO703_17445), as in step 8 of reaction sequence 6.
8) D-Erythrose 4-phosphate + Glycerone phosphate <=> Sedoheptulose 1,7-bisphosphate. Sedoheptulose 1,7-bisphosphate <=> Glycerone phosphate + D-Erythrose 4-phosphate (R01829, EC 4.1.2.13). Catalysed by fructose-bisphosphate aldolase, class II: AO703_01545, AO703_17430; fructose-bisphosphate aldolase, class I: AO703_13945.
9) From the product of step 7: D-Erythrose 4-phosphate + D-Fructose 6-phosphate <=> Sedoheptulose 7-phosphate + D-Glyceraldehyde 3-phosphate. Reaction R08575 (AO703_03355, AO703_15350), as in step 7 of reaction sequence 6.
10) From the product of step 8: Sedoheptulose 1,7-bisphosphate <=> Sedoheptulose 7-phosphate. Reaction R01845. No gene is listed for this step.
11) Sedoheptulose 7-phosphate + D-Glyceraldehyde 3-phosphate <=> D-Ribose 5-phosphate + D-Xylulose 5-phosphate. Reaction R01641 (AO703_14710, AO703_14715, AO703_15355, AO703_17445), as in step 6 of reaction sequence 6.
12) D-Ribose 5-phosphate <=> D-Ribulose 5-phosphate. Reaction R01056 (AO703_17380), as in step 5 of reaction sequence 6.
13) From the product of step 11: D-Xylulose 5-phosphate <=> D-Ribulose 5-phosphate. Reaction R01529 (AO703_04660, AO703_19680), as in step 4 of reaction sequence 6.
14) D-Ribulose 5-phosphate <=> D-Ribulose 1,5-bisphosphate. ATP + D-Ribulose 5-phosphate <=> ADP + D-Ribulose 1,5-bisphosphate (R01523, EC 2.7.1.19). Catalysed by phosphoribulokinase: AO703_19565.

Reaction sequence 86 (genes listed for only part of it):
1) Oxaloacetate + Acetyl-CoA <=> Citrate. Reaction R00351 (gltA, AO703_14955), as in step 1 of reaction sequence 3.
2) Citrate <=> cis-Aconitate. Reaction R01325 (AO703_09680, AO703_03865), as in step 2 of reaction sequence 3.
3) cis-Aconitate <=> Isocitrate. Reaction R01900 (AO703_09680, AO703_03865), as in step 2 of reaction sequence 3.
4) Isocitrate <=> Oxalosuccinate. Reaction R01899 (AO703_08920), as in step 3 of reaction sequence 3.
5) Oxalosuccinate <=> 2-Oxoglutarate. Reaction R00268 (AO703_08920), as in step 3 of reaction sequence 3.
6) 2-Oxoglutarate <=> L-Glutamate. L-Glutamate + NADP+ + H2O <=> 2-Oxoglutarate + Ammonia + NADPH + H+ (R00248, EC 1.4.1.13, 1.4.1.3, 1.4.1.4). Catalysed by glutamate dehydrogenase (NAD(P)+): AO703_10810; glutamate dehydrogenase (NADP+): AO703_09215; glutamate synthase (NADPH) large chain: gltB (AO703_18985); glutamate synthase (NADPH) small chain: AO703_18990.
7) L-Glutamate <=> L-threo-3-Methylaspartate. L-threo-3-Methylaspartate <=> L-Glutamate (R00262, EC 5.4.99.1). Catalysed by methylaspartate mutase sigma subunit: AO703_13270; methylaspartate mutase epsilon subunit: AO703_13280.
8) L-threo-3-Methylaspartate <=> Mesaconate. L-threo-3-Methylaspartate <=> Mesaconate + Ammonia (R03696, EC 4.3.1.2). Catalysed by methylaspartate ammonia-lyase: AO703_13285.
9) Mesaconate <=> 2-Methylfumaryl-CoA. Reaction R10904. No gene is listed for this step.

The pathway described above: Metabolic pathways - Enterobacter lignolyticus G5
KEGG pathway kle01100
